allOutput (diCenzo-GC/S_meliloti_pSymA_swapping): D-Glutamine and D-glutamate metabolism
Organism: an organism or community that the file does not name
3 reactions and 3 genes.
The model file names no subsystems; reactions are grouped by the subsystem or pathway that their identifiers have in BiGG, VMH, KEGG or MetaCyc, so a group may be only a fragment of its pathway.

1. L-Glutamate racemase (rxn00193_c0), EC 5.1.1.3
   L-Glutamate <=> D-Glutamate  (cytosol)
   Genes: smc00483 or (smc00483)

2. UDP-N-acetylmuramoyl-L-alanine:D-glutamate ligase(ADP-forming) (rxn02008_c0), EC 6.3.2.9
   ATP + D-Glutamate + UDP-N-acetylmuramoyl-L-alanine => H+ + Phosphate + ADP + UDP-N-acetylmuramoyl-L-alanyl-D-glutamate  (cytosol)
   Genes: smc01864 or (smc01864)

3. UDP-N-acetylmuramate:L-alanine ligase (ADP-forming) (rxn02286_c0), EC 6.3.2.8
   ATP + L-Alanine + UDP-MurNAc => H+ + Phosphate + ADP + UDP-N-acetylmuramoyl-L-alanine  (cytosol)
   Genes: smc01867 or (smc01867)

Genes: smc00483, smc01864, smc01867